PEP-dependent transporter in an organism or community that the file does not name
Subsystem of SRR9219885.asm1 (Gibbons-Lab/2021_microbiome_course_data), a genome-scale metabolic model of an organism or community that the file does not name. It holds 5 reactions and 15 genes.
The model file names no subsystems; reactions are grouped by the subsystem or pathway that their identifiers have in BiGG, VMH, KEGG or MetaCyc, so a group may be only a fragment of its pathway.

reaction | equation | compartment | EC | gene rule | PMID
CELLBpts_2 | Cellobiose [extracellular space] + 2 H+ [cytosol] + Phosphoenolpyruvate [cytosol] => Cellobiose 6 phosphate C12H21O14P [cytosol] + Pyruvate [cytosol] | several | - | k141_110_27 or (k141_110_27 and k141_110_28) or (k141_110_26 and k141_139_46 and k141_139_47) or (k141_110_27 and k141_139_45 and k141_139_47) | -
DACHpts | Diacetylchitobiose [extracellular space] + Phosphoenolpyruvate [cytosol] => Diacetylchitobiose-6-phosphate [cytosol] + Pyruvate [cytosol] | several | - | k141_110_28 and k141_139_45 and k141_139_46 | -
GLCADpts | Alpha D-glucose [extracellular space] + Phosphoenolpyruvate [cytosol] => Alpha-D-glucose 6 phosphate [cytosol] + Pyruvate [cytosol] | several | - | k141_240_3 or k141_254_44 or (k141_240_3 and k141_256_15) or (k141_255_59 and k141_256_15) | -
SBTpts: D-sorbitol transport via PEP:Pyr PTS | Phosphoenolpyruvate [cytosol] + D-Sorbitol [extracellular space] => Pyruvate [cytosol] + D-Sorbitol 6-phosphate [cytosol] | several | - | k141_256_14 or (k141_61_42 and k141_61_43) or (k141_61_41 and k141_61_42 and k141_61_43) | -
TGTpts | Phosphoenolpyruvate [cytosol] + Tagatose [extracellular space] => Pyruvate [cytosol] + D-Tagatose 6-phosphate [cytosol] | several | - | k141_203_23 | -